One subsystem of I49 (AGStecher/OMM12-Resource), a genome-scale metabolic model of Limosilactobacillus reuteri: 11 reactions and 3 genes.

reaction | equation | compartment | EC | gene rule | PMID
Acetyl-CoA carbon-dioxide ligase | Acetyl-CoA + carboxybiotin → Malonyl-CoA + BIOT | cytosol | 2.1.3.15 | QQR14701_1 and QQR14702_1 | -
Malonyl-CoA:[acyl-carrier-protein] S-malonyltransferase | Malonyl-CoA + ACP → CoA + Malonyl-acyl-carrierprotein- | cytosol | 2.3.1.86 | QQR14803_1 | -
Octanoyl-[acyl-carrier protein]:malonyl-[acyl-carrier-protein] C-acyltransferase (decarboxylating) | H+ + Octanoyl-ACP + Malonyl-acyl-carrierprotein- → CO2 + 3-oxodecanoyl-acp + ACP | cytosol | 2.3.1.86 | QQR14803_1 | -
acetyl-CoA:[acyl-carrier-protein] S-acetyltransferase | Acetyl-CoA + ACP ⇌ CoA + Acetyl-ACP | cytosol | 2.3.1.86 | QQR14803_1 | -
Acyl-[acyl-carrier-protein]:malonyl-[acyl-carrier-protein] C-acyltransferase (decarboxylating) | H+ + Malonyl-acyl-carrierprotein- + Acetyl-ACP → CO2 + Acetoacetyl-ACP + ACP | cytosol | 2.3.1.86 | QQR14803_1 | -
Tetradecanoyl-[acyl-carrier protein]:malonyl-[acyl-carrier-protein] C-acyltransferase (decarboxylating) | H+ + Myristoyl-ACP + Malonyl-acyl-carrierprotein- → CO2 + 3-oxohexadecanoyl-acp + ACP | cytosol | 2.3.1.86 | QQR14803_1 | -
dodecanoyl-[acyl-carrier-protein]:malonyl-[acyl-carrier-protein] C-acyltransferase (decarboxylating) | H+ + Dodecanoyl-ACP + Malonyl-acyl-carrierprotein- → CO2 + 3-oxotetradecanoyl-acp + ACP | cytosol | 2.3.1.86 | QQR14803_1 | -
butyryl-[acyl-carrier protein]:malonyl-[acyl-carrier-protein] C-acyltransferase (decarboxylating) | H+ + Butyryl-ACP + Malonyl-acyl-carrierprotein- → CO2 + 3-Oxohexanoyl-[acp] + ACP | cytosol | 2.3.1.86 | QQR14803_1 | -
Decanoyl-[acyl-carrier protein]:malonyl-[acyl-carrier-protein] C-acyltransferase (decarboxylating) | H+ + Decanoyl-ACP + Malonyl-acyl-carrierprotein- → CO2 + 3-oxododecanoyl-acp + ACP | cytosol | 2.3.1.86 | QQR14803_1 | -
hexanoyl-[acyl-carrier protein]:malonyl-[acyl-carrier-protein] C-acyltransferase (decarboxylating) | H+ + Hexanoyl-ACP + Malonyl-acyl-carrierprotein- → CO2 + 3-oxooctanoyl-acp + ACP | cytosol | 2.3.1.86 | QQR14803_1 | -
Acetyl-CoA:carbon-dioxide ligase (ADP-forming) | Acetyl-CoA + Carboxybiotin-carboxyl-carrier protein → Malonyl-CoA + Holo-[carboxylase] | cytosol | 2.1.3.15 | QQR14701_1 and QQR14702_1 | -

Genes: QQR14701_1, QQR14702_1, QQR14803_1

Subsystem: fatty acid biosynthesis initiation I